acetoacetate degradation (to acetyl CoA) in Isoalcanivorax pacificus
Subsystem of Alcanivorax-pacificus (paromita98/RECONSTRUCTION-OF-GENOME-SCALE-METABOLIC-MODEL), a genome-scale metabolic model of Isoalcanivorax pacificus. It holds 3 reactions and 6 genes.

1. Acetyl-CoA:acetyl-CoA C-acetyltransferase, EC 2.3.1.16, 2.3.1.9
   2 Acetyl-CoA <=> CoA + Acetoacetyl-CoA  (cytosol)
   Genes: NZ_CP004387_1_1227813_1226635 or NZ_CP004387_1_124381_123227 or NZ_CP004387_1_2464386_2463169 or NZ_CP004387_1_2850928_2852100 or NZ_CP004387_1_2972515_2971325

2. Butanoyl-CoA:acetoacetate CoA-transferase, EC 2.8.3.9
   Butyryl-CoA + Acetoacetate <=> Acetoacetyl-CoA + Butyrate  (cytosol)
   Genes: NZ_CP004387_1_125075_124422

3. butanoyl-CoA:acetyl-CoA C-butanoyltransferase, EC 2.3.1.16
   Acetyl-CoA + Butyryl-CoA <=> CoA + 3-Oxohexanoyl-CoA  (cytosol)